One subsystem of DF (cumbof/muODE), a genome-scale metabolic model of an organism or community that the file does not name: 4 reactions and 1 gene.

1. L-threonine acetaldehyde-lyase (glycine-forming), EC 4.1.2.48, 4.1.2.5
   L-Threonine -> Acetaldehyde + Glycine  (cytosol)
   KEGG R00751; MetaNetX MNXR104833

2. L-Allothreonine acetaldehyde-lyase, EC 4.1.2.48, 4.1.2.5
   L-Allothreonine <-> Acetaldehyde + Glycine  (cytosol)
   KEGG R06171; MetaNetX MNXR104834

3. acetaldehyde:NAD+ oxidoreductase (CoA-acetylating), EC 1.2.1.10
   NAD + CoA + Acetaldehyde <-> H+ + NADH + Acetyl-CoA  (cytosol)
   Genes: CP102279_1_366
   KEGG R00228; MetaNetX MNXR95210

4. butanal:NAD+ oxidoreductase (CoA-acylating), EC 1.2.1.57
   NAD + CoA + Butanal <-> H+ + NADH + Butyryl-CoA  (cytosol)
   Genes: CP102279_1_366
   KEGG R01172; MetaNetX MNXR96320

Subsystem: L-threonine degradation IV